Membrane bioenergetics in Leuconostoc gelidum subsp gasicomitatum LMG 18811 type strain LMG 18811
Subsystem of EMBL GEMs Leuconostoc gelidum subsp gasicomitatum LMG 18811 type strain LMG 18811, a genome-scale metabolic model of Leuconostoc gelidum subsp gasicomitatum LMG 18811 type strain LMG 18811. It holds 3 reactions and 4 genes.
The model file names no subsystems; reactions are grouped by the subsystem or pathway that their identifiers have in BiGG, VMH, KEGG or MetaCyc, so a group may be only a fragment of its pathway.

- FMN + H+ + NADPH => NADP+ + Flavin mononucleotide reduced in the cytosol. FMN reductase  NADPH dependent, encoded by WP_010386288.1.
- 2 H+ [cytosol] + 0.5 O2 [cytosol] + Menaquinol 7 [cytosol] => H2O [cytosol] + 2 H+ [extracellular space] + Menaquinone 7 [cytosol]. Menaquinol oxidase  71 protons, encoded by WP_010383308.1 and WP_013231776.1.
- H+ + NADH + Menaquinone 7 => NAD+ + Menaquinol 7 in the cytosol. NADH dehydrogenase  Menaquinone 7  no proton, encoded by WP_013231986.1.